Cardiolipin Biosynthesis CL(15:0/21:0/24:0/25:0) (SMP0222231)

Organism: Homo sapiens
Category: Metabolite Pathway / Metabolic

Summary
Cardiolipin (CL) is an important component of the inner mitochondrial membrane where it constitutes about 20% of the total lipid composition. It is essential for the optimal function of numerous enzymes that are involved in mitochondrial energy metabolism (Wikipedia). Cardiolipin biosynthesis occurs mainly in the mitochondria, but there also exists an alternative synthesis route for CDP-diacylglycerol that takes place in the endoplasmic reticulum. This second route may supplement this pathway. All membrane-localized enzymes are coloured dark green in the image. First, dihydroxyacetone phosphate (or glycerone phosphate) from glycolysis is used by the cytosolic enzyme glycerol-3-phosphate dehydrogenase [NAD(+)] to synthesize sn-glycerol 3-phosphate. Second, the mitochondrial outer membrane enzyme glycerol-3-phosphate acyltransferase esterifies an acyl-group to the sn-1 position of sn-glycerol 3-phosphate to form 1-acyl-sn-glycerol 3-phosphate (lysophosphatidic acid or LPA). Third, the enzyme 1-acyl-sn-glycerol-3-phosphate acyltransferase converts LPA into phosphatidic acid (PA or 1,2-diacyl-sn-glycerol 3-phosphate) by esterifying an acyl-group to the sn-2 position of the glycerol backbone. PA is then transferred to the inner mitochondrial membrane to continue cardiolipin synthesis. Fourth, magnesium-dependent phosphatidate cytidylyltransferase catalyzes the conversion of PA into CDP-diacylglycerol. Fifth, CDP-diacylglycerol--glycerol-3-phosphate 3-phosphatidyltransferase synthesizes phosphatidylglycerophosphate (PGP). Sixth, phosphatidylglycerophosphatase and protein-tyrosine phosphatase dephosphorylates PGP to form phosphatidylglycerol (PG). Last, cardiolipin synthase catalyzes the synthesis of cardiolipin by transferring a phosphatidyl group from a second CDP-diacylglycerol to PG. It requires a divalent metal cation cofactor.

Reactions among these elements
1. Dihydroxyacetone phosphate + NADH => Glycerol 3-phosphate + NAD; catalysed by Glycerol-3-phosphate dehydrogenase [NAD(+)], cytoplasmic (GPD1)
2. CDP-DG(15:0/15:0) + Glycerol 3-phosphate => PGP(15:0/15:0) + Cytidine monophosphate; catalysed by CDP-diacylglycerol--glycerol-3-phosphate 3-phosphatidyltransferase, mitochondrial

Proteins
Glycerol-3-phosphate dehydrogenase [NAD(+)], cytoplasmic (GPD1, P21695); 1-Acyl-sn-glycerol-3-phosphate acyltransferase epsilon (AGPAT5, Q9NUQ2); Phosphatidate cytidylyltransferase 2 (CDS2, O95674); CDP-diacylglycerol--glycerol-3-phosphate 3-phosphatidyltransferase, mitochondrial (PGS1, Q32NB8); Phosphatidylglycerophosphatase and protein-tyrosine phosphatase 1 (PTPMT1, Q8WUK0); Cardiolipin synthase (CRLS1, Q9UJA2); Glycerol-3-phosphate acyltransferase

Genes in the diagram
GPAM

Metabolites
CDP-DG(15:0/15:0); Coenzyme A; Cytidine monophosphate; Cytidine triphosphate; Dihydroxyacetone phosphate; Glycerol 3-phosphate; Hydrogen Ion; LysoPA(15:0/0:0); NAD; NADH; Oleoyl-CoA; PA(15:0/15:0); PG(16:0/16:0); PGP(15:0/15:0); Phosphate; Pyrophosphate; Tetradecanoyl-CoA ; Water

References
PMID 16678169, PMID 21173190, PMID 22409430, PMID 18238778, PMID 24549054, PMID 7772607, PMID 14702039, PMID 17974005